AGORA2 Bacteroides sp 2 1 33B: Vitamin B12 metabolism
Organism: Bacteroides sp 2 1 33B
26 reactions and 21 genes.

1. Cobinamide adenyltransferase (CBIAT), EC 2.5.1.17
   ATP + Cobinamide + H+ <-> Adenosyl cobinamide + triphosphate(5-)  (cytosol)
   Genes: 469589.3.peg.2079 or 469589.3.peg.316

2. Adenosyl cobinamide kinase (ADOCBIK), EC 2.7.1.156
   Adenosyl cobinamide + ATP -> Adenosyl cobinamide phosphate + ADP + H+  (cytosol)
   Genes: 469589.3.peg.3915

3. Adenosyl cobinamide phosphate guanyltransferase (ACBIPGT), EC 2.7.1.156
   Adenosyl cobinamide phosphate + GTP + H+ -> Adenosine-GDP-cobinamide + Diphosphate  (cytosol)
   Genes: 469589.3.3915_35.peg

4. Adenosylcobalamin 5-phosphate synthase (ADOCBLS), EC 3.1.3.73
   Adenosine-GDP-cobinamide + N1-(alpha-D-ribosyl)-5,6-dimethylbenzimidazole -> Adenosylcobalamin + GMP + H+  (cytosol)
   Genes: 469589.3.3917_37.peg

5. cob(I)alamin adenosyltransferase (CBLAT), EC 2.5.1.17
   ATP + Cob(I)alamin + H+ <-> Adenosylcobalamin + triphosphate(5-)  (cytosol)
   Genes: 469589.3.peg.2079 or 469589.3.peg.316

6. Adenosyl cobinamide kinase (GTP) (ADOCBIK2), EC 2.7.1.156
   Adenosyl cobinamide + GTP -> Adenosyl cobinamide phosphate + GDP + H+  (cytosol)
   Genes: 469589.3.peg.3915

7. precorrin-3B C17-methyltransferase (CPC3MT), EC 2.1.1.131
   S-Adenosyl-L-methionine + cobalt-precorrin 3 -> S-Adenosyl-L-homocysteine + cobalt-precorrin 4  (cytosol)
   Genes: 469589.3.472_8_25.peg or 469589.3.474_7.peg

8. precorrin-5 C1-methyltransferase (CPC5MT), EC 2.1.1.-
   S-Adenosyl-L-methionine + cobalt-precorrin 5 + H2O -> Acetaldehyde + S-Adenosyl-L-homocysteine + cobalt-precorrin 6 + H+  (cytosol)
   Genes: 469589.3.peg.475

9. precorrin-6A reductase (CPC6R), EC 1.3.1.54
   cobalt-precorrin 6 + H+ + NADPH -> cobalt-dihydro-precorrin 6 + NADP+  (cytosol)
   Genes: 469589.3.475_16_14.peg

10. precorrin-6Y C5,15-methyltransferase (decarboxylating) (CPC6MT), EC 2.1.1.132
   2 S-Adenosyl-L-methionine + cobalt-dihydro-precorrin 6 -> 2 S-Adenosyl-L-homocysteine + CO2 + cobalt-precorrin 8 + H+  (cytosol)
   Genes: 469589.3.473_22_18.peg

11. precorrin-8X methylmutase (CPC8MM), EC 5.4.1.2
   cobalt-precorrin 8 <-> Cobyrinate  (cytosol)
   Genes: 469589.3.472_8_25.peg

12. Cob(II)yrinate a,c-diamide synthase (glutamine-hydrolysing) (CYRDAS), EC 6.3.1.-
   2 ATP + Cobyrinate + 2 L-glutamine + H2O -> 2 ADP + Cob(II)yrinate a,c diamide + 2 L-glutamate + H+ + Diphosphate  (cytosol)
   Genes: 469589.3.700_27.peg

13. cob(II)yrinic acid a,c-diamide reductase (CYRDAR), EC 1.16.8.1
   2 Cob(II)yrinate a,c diamide + NADH -> 2 Cob(I)yrinate a,c diamide + H+ + NAD+  (cytosol)
   Genes: 469589.3.peg.700

14. cob(I)yrinic acid a,c-diamide adenosyltransferase (CYRDAAT), EC 2.5.1.17
   ATP + Cob(I)yrinate a,c diamide + H+ -> Adenosyl cobyrinate diamide + triphosphate(5-)  (cytosol)
   Genes: 469589.3.2079_31.peg or 469589.3.316_31.peg

15. Precorrin-5 C1-methyltransferase, step 2 (CPC5MT2)
   S-Adenosyl-L-methionine + Cobalt-precorrin-5b -> S-Adenosyl-L-homocysteine + cobalt-precorrin 6  (cytosol)
   Genes: 469589.3.475_16_14.peg

16. precorrin-3B C17-methyltransferase (PC17M), EC 2.1.1.131
   S-Adenosyl-L-methionine + Precorrin 3B -> S-Adenosyl-L-homocysteine + 3 H+ + Precorrin 4  (cytosol)
   Genes: 469589.3.472_8_25.peg or 469589.3.474_7.peg

17. precorrin-4 C11-methyltransferase (PC11M), EC 2.1.1.133
   S-Adenosyl-L-methionine + Precorrin 4 -> S-Adenosyl-L-homocysteine + H+ + Precorrin 5  (cytosol)
   Genes: 469589.3.474_7.peg

18. precorrin-2 C20-methyltransferase (PC20M), EC 2.1.1.130
   S-Adenosyl-L-methionine + dihydrosirohydrochlorin -> S-Adenosyl-L-homocysteine + H+ + Precorrin 3 A  (cytosol)
   Genes: 469589.3.542.peg

19. precorrin-6A reductase (PC6AR), EC 1.3.1.54
   H+ + NADPH + Precorrin 6A -> NADP+ + Precorrin 6B  (cytosol)
   Genes: 469589.3.475_16_14.peg

20. precorrin-6Y C5,15-methyltransferase (decarboxylating) (PC6YM), EC 2.1.1.132
   2 S-Adenosyl-L-methionine + Precorrin 6B -> 2 S-Adenosyl-L-homocysteine + CO2 + 2 H+ + Precorrin 8  (cytosol)
   Genes: 469589.3.473_22_18.peg

21. precorrin-8X methylmutase (PC8XM), EC 5.4.1.2
   H+ + Precorrin 8 -> Hydrogenobyrinate  (cytosol)
   Genes: 469589.3.472_8_25.peg

22. Hydrogenobyrinate  <=> Hydrogenobyrinate a,c diamide (R05224), EC 6.3.5.9, 6.3.5.11
   2 ATP + 2 L-glutamine + H2O + Hydrogenobyrinate -> 2 ADP + 2 L-glutamate + H+ + Hydrogenobyrinate a,c diamide + Diphosphate  (cytosol)
   Genes: 469589.3.700_27.peg

23. alpha-ribazole 5-phosphate phosphatase (RZ5PP), EC 3.1.3.-
   N1-(5-Phospho-alpha-D-ribosyl)-5,6-dimethylbenzimidazole + H2O -> phosphate + N1-(alpha-D-ribosyl)-5,6-dimethylbenzimidazole  (cytosol)
   Genes: 469589.3.peg.3918

24. sirohydrochlorin cobaltochelatase, irreversible (SHCHCC2), EC 4.99.1.3
   Co2+ + sirohydrochlorin -> cobalt-precorrin 2 + H+  (cytosol)
   Genes: 469589.3.1984_3.peg or 469589.3.1985_3.peg or 469589.3.469_3.peg

25. threonine-phosphate decarboxylase (THRPD), EC 4.1.1.81
   H+ + L-Threonine O-3-phosphate -> D-1-Aminopropan-2-ol O-phosphate + CO2  (cytosol)
   Genes: 469589.3.2906.peg

26. adenosylcobinamide-phosphate synthase (ADCPS2), EC 6.3.1.10
   adenosyl-cobyric acid + D-1-Aminopropan-2-ol O-phosphate + ATP -> Adenosyl cobinamide phosphate + ADP + H+ + phosphate  (cytosol)
   Genes: 469589.3.3913_33.peg